895_or_mb1_mdr_rdr_dp_mb2_lib_bz_fix (JorgeAEP/JorgeEspejel_MasterThesis): Alanine and Aspartate Metabolism
Organism: an organism or community that the file does not name
7 reactions and 9 genes.
The model file names no subsystems; reactions are grouped by the subsystem or pathway that their identifiers have in BiGG, VMH, KEGG or MetaCyc, so a group may be only a fragment of its pathway.

1. Alanine racemase (ALAR), EC 5.1.1.1
   L-Alanine <-> D-Alanine  (cytosol)
   Genes: OKGECE_02955 or OKGECE_03026 or OKGECE_03104

2. D-Amino acid dehydrogenase (DAAD), EC 1.4.99.1
   D-Alanine + FAD + H2O -> FADH2 + Ammonium + Pyruvate  (cytosol)
   Genes: OKGECE_02956

3. L-alanine transaminase (ALATA_L), EC 2.6.1.2
   2-Oxoglutarate + L-Alanine <-> L-Glutamate + Pyruvate  (cytosol)
   Genes: OKGECE_03190

4. Aspartate transaminase (ASPTA), EC 2.6.1.1
   2-Oxoglutarate + L-Aspartate <-> L-Glutamate + Oxaloacetate  (cytosol)
   Genes: OKGECE_03541

5. L-asparaginase (ASNN), EC 3.5.1.1, 3.5.1.38, 3.5.5.4
   L-Asparagine + H2O -> L-Aspartate + Ammonium  (cytosol)
   Genes: OKGECE_00537

6. L-aspartate oxidase (ASPO1), EC 1.4.3.16, 1.4.3.2
   L-Aspartate + H2O + O2 -> Hydrogen peroxide + Ammonium + Oxaloacetate  (cytosol)
   Genes: OKGECE_03455

7. Aspartate racemase (ASPR), EC 5.1.1.13
   D-Aspartate <-> L-Aspartate  (cytosol)
   Genes: OKGECE_03617

Genes: OKGECE_02955, OKGECE_03026, OKGECE_03104, OKGECE_03190, OKGECE_00537, OKGECE_03455, OKGECE_03617, OKGECE_03541, OKGECE_02956